SGB_010 (petemeng/metagenomics-best-practices): methoxylated aromatic compound degradation II
Organism: an organism or community that the file does not name
12 reactions and 9 genes.

1. Acetate:CoA ligase (ADP-forming), EC 6.2.1.13
   ATP + CoA + Acetate <=> Phosphate + ADP + Acetyl-CoA  (cytosol)
   Genes: SGB_010__k141_48586_24

2. Propanoate:CoA ligase (ADP-forming), EC 6.2.1.13
   ATP + CoA + Propionate <=> Phosphate + ADP + Propionyl-CoA  (cytosol)
   Genes: SGB_010__k141_48586_24

3. rxn07849, EC 1.2.7.12
   H2O + Formylmethanofuran <=> Formate + Methanofuran  (cytosol)
   Genes: SGB_010__k141_19177_51

4. Formylmethanofuran:5,6,7,8-tetrahydromethanopterin 5-formyltransferase, EC 2.3.1.101
   H+ + H4MPT + Formylmethanofuran <=> Methanofuran + 5-Formyl-H4MPT  (cytosol)
   Genes: SGB_010__k141_7626_6

5. Formylmethanofuran:(acceptor) oxidoreductase, EC 1.2.7.12
   H2O + Formylmethanofuran + 2 Oxidizedferredoxin <=> H+ + CO2 + Methanofuran + 2 Reducedferredoxin  (cytosol)
   Genes: SGB_010__k141_19177_51

6. acetyl-CoA decarbonylase/synthase complex (ACDS)
   2 H+ + CO2 + CoA + 5-Methyl-H4MPT + 2 Reducedferredoxin => H2O + Acetyl-CoA + H4MPT + 2 Oxidizedferredoxin  (cytosol)
   Genes: SGB_010__k141_39109_2 and SGB_010__k141_39109_3 and SGB_010__k141_52724_14

7. formylmethanofuran dehydrogenase (b), EC 1.2.7.12
   H2O + 2 Oxidizedferredoxin + formylmethanofuran b => H+ + CO2 + 2 Reducedferredoxin + methanofuran b  (cytosol)
   Genes: SGB_010__k141_19177_51

8. formylmethanofuran:H4SPT N-formyltransferase (b), EC 2.3.1.101
   methanofuran b + formyltetrahydrosarcinapterin => H+ + formylmethanofuran b + tetrahydrosarcinapterin  (cytosol)
   Genes: SGB_010__k141_7626_6

9. 5,10-Methenyltetrahydromethanopterin 10-hydrolase (decyclizing), EC 3.5.4.27
   H2O + 5,10-Methenyltetrahydromethanopterin <=> H+ + 5-Formyl-H4MPT  (cytosol)
   Genes: SGB_010__k141_57727_15

10. Formylmethanofuran:(NAD) oxidoreductase, EC 1.2.7.12
   H2O + NAD + Formylmethanofuran => CO2 + NADH + Methanofuran  (cytosol)
   Genes: SGB_010__k141_19177_51

11. 5,10-Methylenetetrahydromethanopterin:coenzyme-F420 oxidoreductase, EC 1.5.98.1
   H+ + Coenzyme F420 + 5,10-Methylenetetrahydromethanopterin <=> 5,10-Methenyltetrahydromethanopterin + Reduced coenzyme F420  (cytosol)
   Genes: SGB_010__k141_30050_109

12. 5,10-Methylenetetrahydromethanopterin:coenzyme-F420 oxidoreductase, EC 1.5.98.2
   5,10-Methylenetetrahydromethanopterin + Reduced coenzyme F420 <=> 5-Methyl-H4MPT + Coenzyme F420  (cytosol)
   Genes: SGB_010__k141_19177_183